Cardiolipin Biosynthesis CL(i-15:0/19:0/21:0/a-25:0) (PW247540)

Organism: Homo sapiens
Category: Metabolic

Description:
Cardiolipin (CL) is an important component of the inner mitochondrial membrane where it constitutes about 20% of the total lipid composition. It is essential for the optimal function of numerous enzymes that are involved in mitochondrial energy metabolism (Wikipedia). Cardiolipin biosynthesis occurs mainly in the mitochondria, but there also exists an alternative synthesis route for CDP-diacylglycerol that takes place in the endoplasmic reticulum. This second route may supplement this pathway. All membrane-localized enzymes are coloured dark green in the image. First, dihydroxyacetone phosphate (or glycerone phosphate) from glycolysis is used by the cytosolic enzyme glycerol-3-phosphate dehydrogenase [NAD(+)] to synthesize sn-glycerol 3-phosphate. Second, the mitochondrial outer membrane enzyme glycerol-3-phosphate acyltransferase esterifies an acyl-group to the sn-1 position of sn-glycerol 3-phosphate to form 1-acyl-sn-glycerol 3-phosphate (lysophosphatidic acid or LPA). Third, the enzyme 1-acyl-sn-glycerol-3-phosphate acyltransferase converts LPA into phosphatidic acid (PA or 1,2-diacyl-sn-glycerol 3-phosphate) by esterifying an acyl-group to the sn-2 position of the glycerol backbone. PA is then transferred to the inner mitochondrial membrane to continue cardiolipin synthesis. Fourth, magnesium-dependent phosphatidate cytidylyltransferase catalyzes the conversion of PA into CDP-diacylglycerol. Fifth, CDP-diacylglycerol--glycerol-3-phosphate 3-phosphatidyltransferase synthesizes phosphatidylglycerophosphate (PGP). Sixth, phosphatidylglycerophosphatase and protein-tyrosine phosphatase dephosphorylates PGP to form phosphatidylglycerol (PG). Last, cardiolipin synthase catalyzes the synthesis of cardiolipin by transferring a phosphatidyl group from a second CDP-diacylglycerol to PG. It requires a divalent metal cation cofactor.

Reactions among these elements:
1. Dihydroxyacetone phosphate + NADH => Glycerol 3-phosphate + NAD; enzyme: Glycerol-3-phosphate dehydrogenase [NAD(+)], cytoplasmic (GPD1)
2. Isopentadecanoyl-CoA + Glycerol 3-phosphate => Coenzyme A + LysoPA(i-15:0/0:0); enzyme: Glycerol-3-phosphate acyltransferase

Proteins:
Glycerol-3-phosphate dehydrogenase [NAD(+)], cytoplasmic (GPD1, P21695); 1-Acyl-sn-glycerol-3-phosphate acyltransferase epsilon (AGPAT5, Q9NUQ2); Phosphatidate cytidylyltransferase 2 (CDS2, O95674); CDP-diacylglycerol--glycerol-3-phosphate 3-phosphatidyltransferase, mitochondrial (PGS1, Q32NB8); Phosphatidylglycerophosphatase and protein-tyrosine phosphatase 1 (PTPMT1, Q8WUK0); Cardiolipin synthase (CRLS1, Q9UJA2); Glycerol-3-phosphate acyltransferase

Genes in the diagram:
GPAM

Metabolites:
Coenzyme A; Cytidine monophosphate; Cytidine triphosphate; Dihydroxyacetone phosphate; Glycerol 3-phosphate; Hydrogen Ion; Isopentadecanoyl-CoA; LysoPA(i-15:0/0:0); NAD; NADH; Nonadecanoyl-CoA; PG(16:0/16:0); Phosphate; Pyrophosphate; Water

References:
PMID 16678169, PMID 21173190, PMID 22409430, PMID 18238778, PMID 16460752